A KEGG organism pathway
Organism: Antarcticibacterium flavum (Prokaryotes > Bacteria > Bacteroidota > Antarcticibacterium) (part 2 of 2)
Derived from the reference map by orthology, which does not show that the pathway is active here.

Further reactions
* Phoenicoxanthin <=> Astaxanthin. Phoenicoxanthin + 2 Reduced ferredoxin + H+ + Oxygen <=> Astaxanthin + 2 Oxidized ferredoxin + H2O (R07572, EC 1.14.15.24). Catalysed by beta-carotene 3-hydroxylase: FHG64_14140.
* L-Arogenate <=> L-Phenylalanine. L-Arogenate <=> L-Phenylalanine + H2O + CO2 (R00691, EC 4.2.1.51). Catalysed by prephenate dehydratase: FHG64_05475.
* L-Histidine => Hercynine. L-Histidine + 3 S-Adenosyl-L-methionine + H+ <=> Hercynine + 3 S-Adenosyl-L-homocysteine (R01169, EC 2.1.1.44). Catalysed by L-histidine Nalpha-methyltransferase: FHG64_05855.
* trans,trans-Farnesyl diphosphate <=> di-trans,poly-cis-Undecaprenyl diphosphate. trans,trans-Farnesyl diphosphate + 8 Isopentenyl diphosphate <=> di-trans,poly-cis-Undecaprenyl diphosphate + 8 Diphosphate (R06447, EC 2.5.1.31). Catalysed by undecaprenyl diphosphate synthase: FHG64_12445.
* trans,trans-Farnesyl diphosphate <=> all-trans-Octaprenyl diphosphate. trans,trans-Farnesyl diphosphate + 5 Isopentenyl diphosphate <=> all-trans-Octaprenyl diphosphate + 5 Diphosphate (R09248, EC 2.5.1.90). Catalysed by octaprenyl-diphosphate synthase: FHG64_05405.
* S-Farnesyl protein <=> Protein C-terminal S-farnesyl-L-cysteine. S-Farnesyl protein + H2O <=> Protein C-terminal S-farnesyl-L-cysteine + Peptide (R09845, EC 3.4.24.84). Catalysed by STE24 endopeptidase: FHG64_17025.
* Acyl-carrier protein + Malonyl-CoA <=> Malonyl-[acyl-carrier protein]. Malonyl-CoA + Acyl-carrier protein <=> CoA + Malonyl-[acyl-carrier protein] (R01626, EC 2.3.1.39). Catalysed by [acyl-carrier-protein] S-malonyltransferase: fabD (FHG64_05895).
* Acetyl-CoA <=> Malonyl-CoA. ATP + Acetyl-CoA + HCO3- <=> ADP + Orthophosphate + Malonyl-CoA (R00742, EC 6.4.1.2). Catalysed by acetyl-CoA carboxylase, biotin carboxylase subunit: accC (FHG64_09855); acetyl-CoA carboxylase carboxyl transferase subunit alpha: FHG64_14235; acetyl-CoA carboxylase carboxyl transferase subunit beta: accD (FHG64_13430); acetyl-CoA carboxylase biotin carboxyl carrier protein: accB (FHG64_09850).
* Acetate <=> Acetyl-CoA. ATP + Acetate + CoA <=> AMP + Diphosphate + Acetyl-CoA (R00235, EC 6.2.1.1). Catalysed by acetyl-CoA synthetase: acs (FHG64_02500).
* Propanoyl-CoA + Acetyl-CoA <=> 2-Methylacetoacetyl-CoA. Propanoyl-CoA + Acetyl-CoA <=> CoA + 2-Methylacetoacetyl-CoA (R00927, EC 2.3.1.16). Catalysed by acetyl-CoA acyltransferase: FHG64_03560.
* cis-beta-D-Glucosyl-2-hydroxycinnamate <=> cis-2-Hydroxycinnamate. cis-beta-D-Glucosyl-2-hydroxycinnamate + H2O <=> cis-2-Hydroxycinnamate + D-Glucose (R04998, EC 3.2.1.21). Catalysed by beta-glucosidase: bglX (FHG64_05350), bglX (FHG64_08525), FHG64_17815.
* Acetaldehyde <=> Acetate. Acetaldehyde + NADP+ + H2O <=> Acetate + NADPH + H+ (R00711, EC 1.2.1.-). Catalysed by aldehyde dehydrogenase: FHG64_05740.
* Malonyl-CoA <=> Dodecanoyl-[acyl-carrier protein]. Malonyl-CoA + Acetyl-CoA <=> Dodecanoyl-[acyl-carrier protein] (R11671). Catalysed by 3-oxoacyl-[acyl-carrier protein] reductase: FHG64_00320, fabG (FHG64_00975), fabG (FHG64_01775); enoyl-[acyl-carrier protein] reductase I: FHG64_14495; [acyl-carrier-protein] S-malonyltransferase: fabD.
* L-Aspartate <=> Oxaloacetate. L-Aspartate + 2-Oxoglutarate <=> Oxaloacetate + L-Glutamate (R00355, EC 2.6.1.1). Catalysed by aspartate aminotransferase: FHG64_13470, FHG64_13850.
* Oxaloacetate <=> Phosphoenolpyruvate. ATP + Oxaloacetate <=> ADP + Phosphoenolpyruvate + CO2 (R00341, EC 4.1.1.49). Catalysed by phosphoenolpyruvate carboxykinase (ATP): pckA (FHG64_11235).
* Pyruvate <=> Phosphoenolpyruvate. ATP + Pyruvate <=> ADP + Phosphoenolpyruvate (R00200, EC 2.7.1.40). Catalysed by pyruvate kinase: FHG64_05165, pyk (FHG64_10065).
* Pyruvate <=> Acetyl-CoA. Pyruvate + CoA + NAD+ <=> Acetyl-CoA + CO2 + NADH + H+ (R00209, EC 1.2.1.104). Catalysed by pyruvate dehydrogenase E1 component subunit alpha: pdhA (FHG64_07335); pyruvate dehydrogenase E1 component subunit beta: FHG64_05805; dihydrolipoyl dehydrogenase: lpdA; pyruvate dehydrogenase E2 component (dihydrolipoyllysine-residue acetyltransferase): FHG64_07330.
* Sinapyl alcohol <=> Syringyl lignin (R03919, EC 1.11.1.21). Catalysed by catalase-peroxidase: katG (FHG64_05620).
* 3,4-Dihydroxy-L-phenylalanine <=> Dopamine. 3,4-Dihydroxy-L-phenylalanine <=> Dopamine + CO2 (R02080, EC 4.1.1.28). Catalysed by aromatic-L-amino-acid/L-tryptophan decarboxylase: FHG64_03115.
* Dopamine <=> 3,4-Dihydroxyphenylacetaldehyde. Dopamine + H2O + Oxygen <=> 3,4-Dihydroxyphenylacetaldehyde + Ammonia + Hydrogen peroxide (R04300, EC 1.4.3.4). Catalysed by monoamine oxidase: FHG64_17565.
* L-Tyrosine <=> 3-(4-Hydroxyphenyl)pyruvate. L-Tyrosine + 2-Oxoglutarate <=> 3-(4-Hydroxyphenyl)pyruvate + L-Glutamate (R00734, EC 2.6.1.1, 2.6.1.9). Catalysed by aspartate aminotransferase: FHG64_13470, FHG64_13850; histidinol-phosphate aminotransferase: hisC.
* L-Tyrosine <=> Tyramine. L-Tyrosine <=> Tyramine + CO2 (R00736, EC 4.1.1.28). Catalysed by aromatic-L-amino-acid/L-tryptophan decarboxylase: FHG64_03115.
* Coniferyl alcohol <=> Guaiacyl lignin (R02596, EC 1.11.1.21). Catalysed by catalase-peroxidase: katG.
* 4-Coumaryl alcohol <=> p-Hydroxyphenyl lignin (R04007, EC 1.11.1.21). Catalysed by catalase-peroxidase: katG.
* all-trans-Neurosporene <=> beta-Zeacarotene (R04801, EC 5.5.1.19). Catalysed by lycopene beta-cyclase: FHG64_14135.
* Dimethylallyl diphosphate <=> tRNA containing 6-isopentenyladenosine. Dimethylallyl diphosphate + tRNA adenine <=> Diphosphate + tRNA containing 6-isopentenyladenosine (R01122, EC 2.5.1.75). Catalysed by tRNA dimethylallyltransferase: miaA (FHG64_14530).
* Menaquinone <=> Menaquinol. Menaquinone + H+ + NADH <=> Menaquinol + NAD+ (R02964, EC 1.6.5.2). Catalysed by NAD(P)H dehydrogenase (quinone): FHG64_16140.
* Phylloquinol <=> Phylloquinone. Phylloquinone + NADH + H+ <=> Phylloquinol + NAD+ (R03816, EC 1.6.5.2). Catalysed by NAD(P)H dehydrogenase (quinone): FHG64_16140.
* L-Valine <=> 3-Methyl-2-oxobutanoic acid. L-Valine + H2O + NAD+ <=> 3-Methyl-2-oxobutanoic acid + Ammonia + NADH + H+ (R01434, EC 1.4.1.9). Catalysed by leucine dehydrogenase: FHG64_15115.
* L-Isoleucine <=> (S)-3-Methyl-2-oxopentanoic acid. L-Isoleucine + NAD+ + H2O <=> (S)-3-Methyl-2-oxopentanoic acid + Ammonia + NADH + H+ (R02196, EC 1.4.1.9). Catalysed by leucine dehydrogenase: FHG64_15115.
* 2-Oxoglutarate <=> Succinyl-CoA. 2-Oxoglutarate + CoA + NAD+ <=> Succinyl-CoA + CO2 + NADH + H+ (R08549, EC 1.2.1.105). Catalysed by 2-oxoglutarate dehydrogenase E1 component: FHG64_11105; dihydrolipoyl dehydrogenase: lpdA; 2-oxoglutarate dehydrogenase E2 component (dihydrolipoamide succinyltransferase): odhB (FHG64_11110), FHG64_15600.
* L-Glutamate <=> 2-Oxoglutarate. 2 L-Glutamate + NADP+ <=> L-Glutamine + 2-Oxoglutarate + NADPH + H+ (R00114, EC 1.4.1.13). Catalysed by glutamate synthase (NADPH) large chain: gltB (FHG64_07415); glutamate synthase (NADPH) small chain: FHG64_07420.
* L-Glutamate <=> L-Glutamyl 5-phosphate. ATP + L-Glutamate <=> ADP + L-Glutamyl 5-phosphate (R00239, EC 2.7.2.11). Catalysed by glutamate 5-kinase: proB (FHG64_03780).
* N-Acetyl-L-glutamate <=> N-Acetyl-L-glutamate 5-phosphate. ATP + N-Acetyl-L-glutamate <=> ADP + N-Acetyl-L-glutamate 5-phosphate (R02649, EC 2.7.2.8). Catalysed by acetylglutamate kinase: argB (FHG64_04400).
* Uroporphyrinogen I <=> Coproporphyrinogen I. Uroporphyrinogen I <=> Coproporphyrinogen I + 4 CO2 (R04972, EC 4.1.1.37). Catalysed by uroporphyrinogen decarboxylase: hemE.
* Protoporphyrin <=> Magnesium protoporphyrin. ATP + Protoporphyrin + Magnesium cation + H2O <=> ADP + Orthophosphate + Magnesium protoporphyrin + 2 H+ (R03877, EC 6.6.1.1). Catalysed by magnesium chelatase subunit I: FHG64_03835.
* Heme <=> Heme O. Heme + H2O + trans,trans-Farnesyl diphosphate <=> Heme O + Diphosphate (R07411, EC 2.5.1.141). Catalysed by heme o synthase: cyoE (FHG64_12325).
* Heme O <=> Heme A. Heme O + H2O + 2 Acceptor <=> Heme A + 2 Reduced acceptor (R07412, EC 1.17.99.9). Catalysed by heme a synthase: FHG64_16885.
* 3-Phospho-D-glycerate <=> 3-Phospho-D-glyceroyl phosphate. ATP + 3-Phospho-D-glycerate <=> ADP + 3-Phospho-D-glyceroyl phosphate (R01512, EC 2.7.2.3). Catalysed by phosphoglycerate kinase: FHG64_09480.
* 3-Phospho-D-glycerate <=> 3-Phosphonooxypyruvate. 3-Phospho-D-glycerate + NAD+ <=> 3-Phosphonooxypyruvate + NADH + H+ (R01513, EC 1.1.1.95). Catalysed by D-3-phosphoglycerate dehydrogenase / 2-oxoglutarate reductase: serA (FHG64_03690), FHG64_08100, FHG64_18885.
* L-Serine <=> Pyruvate. L-Serine <=> Pyruvate + Ammonia (R00220, EC 4.3.1.17, 4.3.1.19). Catalysed by L-serine dehydratase: FHG64_04310; threonine dehydratase: ilvA (FHG64_04365).
* O-Phospho-L-serine <=> 3-Phosphonooxypyruvate. O-Phospho-L-serine + 2-Oxoglutarate <=> 3-Phosphonooxypyruvate + L-Glutamate (R04173, EC 2.6.1.52). Catalysed by phosphoserine aminotransferase: serC (FHG64_18890).
* L-Serine <=> L-Cysteine. L-Serine + Hydrogen sulfide <=> L-Cysteine + H2O (R00891, EC 4.2.1.22). Catalysed by cystathionine beta-synthase: FHG64_01900, FHG64_15305.
* L-Serine <=> L-Cystathionine. L-Serine + L-Homocysteine <=> L-Cystathionine + H2O (R01290, EC 4.2.1.22). Catalysed by cystathionine beta-synthase: FHG64_01900, FHG64_15305.
* L-Cystathionine <=> L-Homocysteine. L-Cystathionine + H2O <=> L-Homocysteine + Ammonia + Pyruvate (R01286, EC 4.4.1.13). Catalysed by cysteine-S-conjugate beta-lyase: FHG64_08950, FHG64_16545.
* L-Homocysteine <=> L-Methionine. 5-Methyltetrahydrofolate + L-Homocysteine <=> Tetrahydrofolate + L-Methionine (R00946, EC 2.1.1.13). Catalysed by 5-methyltetrahydrofolate--homocysteine methyltransferase: FHG64_05505.
* 2-(2'-Methylthio)ethylmalic acid <=> 3-(2'-Methylthio)ethylmalic acid (R08620, EC 4.2.1.170). Catalysed by 3-isopropylmalate/(R)-2-methylmalate dehydratase large subunit: leuC.
* 2-Oxo-5-methylthiopentanoic acid <=> Homomethionine. 2-Oxo-5-methylthiopentanoic acid + L-Amino acid <=> Homomethionine + 2-Oxo acid (R08622, EC 2.6.1.-). Catalysed by branched-chain amino acid aminotransferase: FHG64_04860, FHG64_18755.
* 2-Phospho-D-glycerate <=> 3-Phospho-D-glycerate (R01518, EC 5.4.2.12). Catalysed by 2,3-bisphosphoglycerate-independent phosphoglycerate mutase: FHG64_13655.
* Ammonia <=> L-Glutamine. L-Glutamine + H2O <=> L-Glutamate + Ammonia (R00256, EC 3.5.1.2, 6.3.5.5). Catalysed by glutaminase: FHG64_13695; carbamoyl-phosphate synthase large subunit: carB; carbamoyl-phosphate synthase small subunit: carA.
* L-Proline <=> (S)-1-Pyrroline-5-carboxylate. L-Proline + NAD+ <=> (S)-1-Pyrroline-5-carboxylate + NADH + H+ (R01248, EC 1.5.1.2). Catalysed by pyrroline-5-carboxylate reductase: FHG64_03775, proC (FHG64_04415).
* L-Proline <=> (S)-1-Pyrroline-5-carboxylate. L-Proline + NADP+ <=> (S)-1-Pyrroline-5-carboxylate + NADPH + H+ (R01251, EC 1.5.1.2). Catalysed by pyrroline-5-carboxylate reductase: FHG64_03775, proC.
* L-Proline <=> (S)-1-Pyrroline-5-carboxylate. L-Proline + Quinone <=> (S)-1-Pyrroline-5-carboxylate + Hydroquinone (R01253, EC 1.5.5.2). Catalysed by proline dehydrogenase: FHG64_00155.
* CDP-diacylglycerol <=> Phosphatidylserine. CDP-diacylglycerol + L-Serine <=> CMP + Phosphatidylserine (R01800, EC 2.7.8.8). Catalysed by CDP-diacylglycerol---serine O-phosphatidyltransferase: FHG64_15025.
* Phosphatidylserine <=> Phosphatidylethanolamine. Phosphatidylserine <=> Phosphatidylethanolamine + CO2 (R02055, EC 4.1.1.65). Catalysed by phosphatidylserine decarboxylase: FHG64_13870.
* Phosphatidate <=> CDP-diacylglycerol. CTP + Phosphatidate <=> Diphosphate + CDP-diacylglycerol (R01799, EC 2.7.7.41). Catalysed by phosphatidate cytidylyltransferase: FHG64_13875.
* Phosphatidate <=> 1-Acyl-sn-glycerol 3-phosphate. Phosphatidate + CoA <=> 1-Acyl-sn-glycerol 3-phosphate + Acyl-CoA (R02241, EC 2.3.1.51). Catalysed by 1-acyl-sn-glycerol-3-phosphate acyltransferase: FHG64_08805, FHG64_09250.
* ADP <=> ATP. ATP + NDP <=> ADP + Nucleoside triphosphate (R00331, EC 2.7.4.6). Catalysed by nucleoside-diphosphate kinase: FHG64_17075.
* L-Ornithine <=> L-Glutamate 5-semialdehyde. L-Ornithine + 2-Oxoglutarate <=> L-Glutamate 5-semialdehyde + L-Glutamate (R00667, EC 2.6.1.13). Catalysed by ornithine--oxo-acid transaminase: rocD (FHG64_02395).
* L-Glutamate 5-semialdehyde <=> L-Glutamyl 5-phosphate. L-Glutamate 5-semialdehyde + Orthophosphate + NADP+ <=> L-Glutamyl 5-phosphate + NADPH + H+ (R03313, EC 1.2.1.41). Catalysed by glutamate-5-semialdehyde dehydrogenase: FHG64_03785.
* N-Acetyl-L-glutamate 5-semialdehyde <=> N-Acetyl-L-glutamate 5-phosphate. N-Acetyl-L-glutamate 5-semialdehyde + Orthophosphate + NADP+ <=> N-Acetyl-L-glutamate 5-phosphate + NADPH + H+ (R03443, EC 1.2.1.38). Catalysed by N-acetyl-gamma-glutamyl-phosphate reductase: FHG64_04420.
* sn-Glycerol 3-phosphate <=> Glycerone phosphate. sn-Glycerol 3-phosphate + NAD+ <=> Glycerone phosphate + NADH + H+ (R00842, EC 1.1.1.94). Catalysed by glycerol-3-phosphate dehydrogenase (NAD(P)+): FHG64_09010.
* sn-Glycerol 3-phosphate <=> Glycerone phosphate. sn-Glycerol 3-phosphate + NADP+ <=> Glycerone phosphate + NADPH + H+ (R00844, EC 1.1.1.94). Catalysed by glycerol-3-phosphate dehydrogenase (NAD(P)+): FHG64_09010.
* D-Ribulose 5-phosphate <=> D-Xylulose 5-phosphate (R01529, EC 5.1.3.1). Catalysed by ribulose-phosphate 3-epimerase: FHG64_05960, rpe (FHG64_17265).
* 2-Polyprenyl-6-methoxy-1,4-benzoquinone <=> 2-Polyprenyl-3-methyl-6-methoxy-1,4-benzoquinone. 2-Polyprenyl-6-methoxy-1,4-benzoquinone + S-Adenosyl-L-methionine <=> 2-Polyprenyl-3-methyl-6-methoxy-1,4-benzoquinone + S-Adenosyl-L-homocysteine (R08774). Catalysed by demethylmenaquinone methyltransferase / 2-methoxy-6-polyprenyl-1,4-benzoquinol methylase: ubiE.
* D-Fructose 6-phosphate <=> D-Fructose 1,6-bisphosphate. ATP + D-Fructose 6-phosphate <=> ADP + D-Fructose 1,6-bisphosphate (R00756, EC 2.7.1.11). Catalysed by 6-phosphofructokinase 1: pfkA (FHG64_01090), pfkA (FHG64_04495), FHG64_12940; 6-phosphofructokinase 2: FHG64_11625.
* D-Fructose 1,6-bisphosphate <=> Glycerone phosphate + D-Glyceraldehyde 3-phosphate (R01068, EC 4.1.2.13). Catalysed by fructose-bisphosphate aldolase, class II: fbaA (FHG64_13435); fructose-bisphosphate aldolase, class I: FHG64_12930, FHG64_15690.
* D-Glyceraldehyde 3-phosphate <=> Glycerone phosphate (R01015, EC 5.3.1.1). Catalysed by triosephosphate isomerase (TIM): FHG64_05225.
* D-Glyceraldehyde 3-phosphate <=> 3-Phospho-D-glyceroyl phosphate. D-Glyceraldehyde 3-phosphate + Orthophosphate + NAD+ <=> 3-Phospho-D-glyceroyl phosphate + NADH + H+ (R01061, EC 1.2.1.12, 1.2.1.59). Catalysed by glyceraldehyde 3-phosphate dehydrogenase (phosphorylating): gap (FHG64_04490), gap (FHG64_13815), FHG64_14345; glyceraldehyde-3-phosphate dehydrogenase (NAD(P)+) (phosphorylating): FHG64_12925.
* D-Glyceraldehyde 3-phosphate <=> 3-Phospho-D-glyceroyl phosphate. D-Glyceraldehyde 3-phosphate + Orthophosphate + NADP+ <=> 3-Phospho-D-glyceroyl phosphate + NADPH + H+ (R01063, EC 1.2.1.59). Catalysed by glyceraldehyde-3-phosphate dehydrogenase (NAD(P)+) (phosphorylating): FHG64_12925.
* D-Glyceraldehyde 3-phosphate + D-Fructose 6-phosphate <=> D-Erythrose 4-phosphate + D-Xylulose 5-phosphate. D-Fructose 6-phosphate + D-Glyceraldehyde 3-phosphate <=> D-Erythrose 4-phosphate + D-Xylulose 5-phosphate (R01067, EC 2.2.1.1). Catalysed by transketolase: FHG64_14210, FHG64_14215.
* D-Glyceraldehyde 3-phosphate + Sedoheptulose 7-phosphate <=> D-Xylulose 5-phosphate + D-Ribose 5-phosphate. Sedoheptulose 7-phosphate + D-Glyceraldehyde 3-phosphate <=> D-Ribose 5-phosphate + D-Xylulose 5-phosphate (R01641, EC 2.2.1.1). Catalysed by transketolase: FHG64_14210, FHG64_14215.
* D-Ribose 5-phosphate <=> 5-Phospho-alpha-D-ribose 1-diphosphate. ATP + D-Ribose 5-phosphate <=> AMP + 5-Phospho-alpha-D-ribose 1-diphosphate (R01049, EC 2.7.6.1). Catalysed by ribose-phosphate pyrophosphokinase: FHG64_08155.
* D-Ribose 5-phosphate <=> D-Ribulose 5-phosphate (R01056, EC 5.3.1.6). Catalysed by ribose 5-phosphate isomerase B: rpiB (FHG64_09585).
* D-Glyceraldehyde 3-phosphate + Sedoheptulose 7-phosphate <=> D-Erythrose 4-phosphate + D-Fructose 6-phosphate. Sedoheptulose 7-phosphate + D-Glyceraldehyde 3-phosphate <=> D-Erythrose 4-phosphate + D-Fructose 6-phosphate (R08575, EC 2.2.1.2). Catalysed by transaldolase: fsa (FHG64_16260).
* D-Fructose 6-phosphate <=> D-Fructose 1,6-bisphosphate. D-Fructose 1,6-bisphosphate + H2O <=> D-Fructose 6-phosphate + Orthophosphate (R00762, EC 3.1.3.11). Catalysed by fructose-1,6-bisphosphatase I: FHG64_08065.
* 2-Oxoadipate <=> Glutaryl-CoA. 2-Oxoadipate + CoA + NAD+ <=> Glutaryl-CoA + CO2 + NADH + H+ (R01933, EC 1.2.1.-). Catalysed by dihydrolipoyl dehydrogenase: lpdA; 2-oxoglutarate dehydrogenase E2 component (dihydrolipoamide succinyltransferase): odhB, FHG64_15600.
* Glutaryl-CoA <=> Crotonoyl-CoA. Glutaryl-CoA + Electron-transferring flavoprotein <=> Crotonoyl-CoA + Reduced electron-transferring flavoprotein + CO2 (R02488, EC 1.3.8.6). Catalysed by glutaryl-CoA dehydrogenase: FHG64_05555, FHG64_11385.
* Indole <=> L-Tryptophan. L-Serine + Indole <=> L-Tryptophan + H2O (R00674, EC 4.2.1.20). Catalysed by tryptophan synthase alpha chain: FHG64_13965; tryptophan synthase beta chain: trpB.
* L-Arginine <=> Agmatine. L-Arginine <=> Agmatine + CO2 (R00566, EC 4.1.1.19). Catalysed by arginine decarboxylase: FHG64_10880.
* N1-(3-Aminopropyl)agmatine <=> Spermidine. N1-(3-Aminopropyl)agmatine + H2O <=> Spermidine + Urea (R10347, EC 3.5.3.24). Catalysed by N1-aminopropylagmatine ureohydrolase: speB (FHG64_10875).
* Propanoyl-CoA <=> (S)-Methylmalonyl-CoA. ATP + Propanoyl-CoA + HCO3- <=> ADP + Orthophosphate + (S)-Methylmalonyl-CoA (R01859, EC 6.4.1.3). Catalysed by propionyl-CoA carboxylase beta subunit: FHG64_18245.
* Prephenate <=> 3-(4-Hydroxyphenyl)pyruvate. Prephenate + NAD+ <=> 3-(4-Hydroxyphenyl)pyruvate + CO2 + NADH + H+ (R01728, EC 1.3.1.12). Catalysed by prephenate dehydrogenase: FHG64_05465.
* Isocitrate <=> Oxalosuccinate. Isocitrate + NADP+ <=> Oxalosuccinate + NADPH + H+ (R01899, EC 1.1.1.42). Catalysed by isocitrate dehydrogenase: FHG64_14320.
* Oxalosuccinate <=> 2-Oxoglutarate. Oxalosuccinate <=> 2-Oxoglutarate + CO2 (R00268, EC 1.1.1.42). Catalysed by isocitrate dehydrogenase: FHG64_14320.
* (S)-Malate <=> Fumarate. (S)-Malate <=> Fumarate + H2O (R01082, EC 4.2.1.2). Catalysed by fumarate hydratase, class II: fumC (FHG64_01950).
* D-Glucose 1-phosphate <=> alpha-D-Glucose 6-phosphate (R00959, EC 5.4.2.2). Catalysed by phosphoglucomutase: FHG64_18565.
* alpha-D-Glucose 6-phosphate <=> beta-D-Glucose 6-phosphate (R02739, EC 5.3.1.9). Catalysed by glucose-6-phosphate isomerase: FHG64_08825.
* D-Glucono-1,5-lactone 6-phosphate <=> 6-Phospho-D-gluconate. D-Glucono-1,5-lactone 6-phosphate + H2O <=> 6-Phospho-D-gluconate (R02035, EC 3.1.1.31). Catalysed by 6-phosphogluconolactonase: FHG64_00400.
* 6-Phospho-D-gluconate <=> D-Ribulose 5-phosphate. 6-Phospho-D-gluconate + NADP+ <=> D-Ribulose 5-phosphate + CO2 + NADPH + H+ (R01528, EC 1.1.1.44). Catalysed by 6-phosphogluconate dehydrogenase: gnd (FHG64_01570).
* 6-Phospho-D-gluconate <=> D-Ribulose 5-phosphate. 6-Phospho-D-gluconate + NAD+ <=> D-Ribulose 5-phosphate + CO2 + NADH + H+ (R10221, EC 1.1.1.343). Catalysed by 6-phosphogluconate dehydrogenase: gnd.
* alpha-D-Glucose 6-phosphate <=> beta-D-Fructose 6-phosphate (R02740, EC 5.3.1.9). Catalysed by glucose-6-phosphate isomerase: FHG64_08825.
* alpha-D-Glucose 6-phosphate <=> D-Fructose 6-phosphate (R13199, EC 5.3.1.9). Catalysed by glucose-6-phosphate isomerase: FHG64_08825.
* D-Glucose 1-phosphate <=> D-Glucose 6-phosphate (R08639, EC 5.4.2.2). Catalysed by phosphoglucomutase: FHG64_18565.
* D-Glucose 6-phosphate <=> D-Glucose. ATP + D-Glucose <=> ADP + D-Glucose 6-phosphate (R00299, EC 2.7.1.2). Catalysed by glucokinase: glk (FHG64_00635); glucokinase: FHG64_09680, FHG64_09745.
* D-Glucono-1,5-lactone <=> D-Gluconic acid. D-Glucono-1,5-lactone + H2O <=> D-Gluconic acid (R01519, EC 3.1.1.17). Catalysed by gluconolactonase: FHG64_17465.
* D-Glucose 6-phosphate <=> D-Fructose 6-phosphate (R00771, EC 5.3.1.9). Catalysed by glucose-6-phosphate isomerase: FHG64_08825.
* Starch <=> D-Glucose 1-phosphate. Starch + Orthophosphate <=> Amylose + D-Glucose 1-phosphate (R02111, EC 2.4.1.1). Catalysed by glycogen phosphorylase: FHG64_03335; 4-alpha-glucanotransferase: malQ (FHG64_00040), malQ (FHG64_18955).
* Starch <=> Maltose + Dextrin. Starch <=> Dextrin + Maltose (R02112, EC 3.2.1.1). Catalysed by alpha-amylase: FHG64_04500, FHG64_04555; maltose alpha-D-glucosyltransferase / alpha-amylase: FHG64_00545, treS (FHG64_18920).
* Maltodextrin <=> Maltose. Maltodextrin + H2O <=> Maltose (R11262, EC 3.2.1.1). Catalysed by alpha-amylase: FHG64_04500, FHG64_04555; maltose alpha-D-glucosyltransferase / alpha-amylase: FHG64_00545, treS.
* alpha,alpha-Trehalose <=> D-Glucose. alpha,alpha-Trehalose + H2O <=> 2 D-Glucose (R00010, EC 3.2.1.28). Catalysed by alpha,alpha-trehalase: treA (FHG64_16510).
* Succinate <=> Succinyl-CoA. ATP + Succinate + CoA <=> ADP + Orthophosphate + Succinyl-CoA (R00405, EC 6.2.1.5). Catalysed by succinyl-CoA synthetase alpha subunit: sucD (FHG64_01780); succinyl-CoA synthetase beta subunit: sucC (FHG64_04615).
* Succinate <=> Fumarate. Quinone + Succinate <=> Hydroquinone + Fumarate (R02164, EC 1.3.5.1). Catalysed by succinate dehydrogenase flavoprotein subunit: FHG64_10390; succinate dehydrogenase iron-sulfur subunit: FHG64_10395; succinate dehydrogenase cytochrome b subunit: FHG64_10385.
* L-Threonine <=> Glycine. L-Threonine <=> Glycine + Acetaldehyde (R00751, EC 4.1.2.48). Catalysed by threonine aldolase: FHG64_01915.
* L-Threonine <=> 2-Oxobutanoate. L-Threonine <=> 2-Oxobutanoate + Ammonia (R00996, EC 4.3.1.19). Catalysed by threonine dehydratase: ilvA.
* Links Echinenone and 3'-Hydroxyechinenone. Echinenone + 2 Reduced ferredoxin + H+ + Oxygen <=> 3'-Hydroxyechinenone + 2 Oxidized ferredoxin + H2O (R07561, EC 1.14.15.24). Catalysed by beta-carotene 3-hydroxylase: FHG64_14140.
* Links 3'-Hydroxyechinenone and Adonixanthin. 3'-Hydroxyechinenone + 2 Reduced ferredoxin + H+ + Oxygen <=> Adonixanthin + 2 Oxidized ferredoxin + H2O (R07569, EC 1.14.15.24). Catalysed by beta-carotene 3-hydroxylase: FHG64_14140.
* Echinenone <=> 3-Hydroxyechinenone. Echinenone + 2 Reduced ferredoxin + H+ + Oxygen <=> 3-Hydroxyechinenone + 2 Oxidized ferredoxin + H2O (R07562, EC 1.14.15.24). Catalysed by beta-carotene 3-hydroxylase: FHG64_14140.
* 3-Hydroxyechinenone <=> Adonixanthin. 3-Hydroxyechinenone + 2 Reduced ferredoxin + H+ + Oxygen <=> Adonixanthin + 2 Oxidized ferredoxin + H2O (R07570, EC 1.14.15.24). Catalysed by beta-carotene 3-hydroxylase: FHG64_14140.
* Fe-coproporphyrin III <=> Coproporphyrin III. Fe-coproporphyrin III + 2 H+ <=> Coproporphyrin III + Fe2+ (R11329, EC 4.99.1.9). Catalysed by protoporphyrin/coproporphyrin ferrochelatase: FHG64_10230.
* Aminofructose 6-phosphate <=> Iminoerythrose 4-phosphate. Aminofructose 6-phosphate + D-Ribose 5-phosphate <=> Iminoerythrose 4-phosphate + Sedoheptulose 7-phosphate (R06590, EC 2.2.1.1). Catalysed by transketolase: FHG64_14210, FHG64_14215.
* AMP <=> ADP. ATP + AMP <=> 2 ADP (R00127, EC 2.7.4.3). Catalysed by adenylate kinase: FHG64_07230.
* IMP <=> 1-(5'-Phosphoribosyl)-5-formamido-4-imidazolecarboxamide. IMP + H2O <=> 1-(5'-Phosphoribosyl)-5-formamido-4-imidazolecarboxamide (R01127, EC 3.5.4.10). Catalysed by phosphoribosylaminoimidazolecarboxamide formyltransferase / IMP cyclohydrolase: purH (FHG64_07590).
* IMP <=> Xanthosine 5'-phosphate. IMP + NAD+ + H2O <=> Xanthosine 5'-phosphate + NADH + H+ (R01130, EC 1.1.1.205). Catalysed by IMP dehydrogenase: guaB (FHG64_14080).
* Xanthosine 5'-phosphate <=> Xanthine. Xanthosine 5'-phosphate + Diphosphate <=> Xanthine + 5-Phospho-alpha-D-ribose 1-diphosphate (R02142, EC 2.4.2.8). Catalysed by hypoxanthine phosphoribosyltransferase: FHG64_07235.
* Xanthosine 5'-phosphate <=> Xanthosine. Xanthosine 5'-phosphate + H2O <=> Xanthosine + Orthophosphate (R02719, EC 3.1.3.5). Catalysed by 5'-nucleotidase: FHG64_14445; 5'-nucleotidase: FHG64_06015; 5'/3'-nucleotidase: surE (FHG64_07630), surE (FHG64_17345).
* Xanthosine <=> Xanthine. Xanthosine + Orthophosphate <=> Xanthine + alpha-D-Ribose 1-phosphate (R02297, EC 2.4.2.1). Catalysed by purine-nucleoside phosphorylase: FHG64_07795; purine-nucleoside phosphorylase: deoD (FHG64_00620).
* L-Asparagine <=> L-Aspartate. L-Asparagine + H2O <=> L-Aspartate + Ammonia (R00485, EC 3.5.1.1). Catalysed by L-asparaginase: FHG64_11130; L-asparaginase / beta-aspartyl-peptidase: FHG64_10120.
* L-Asparagine <=> L-Aspartate. ATP + L-Aspartate + L-Glutamine + H2O <=> AMP + Diphosphate + L-Asparagine + L-Glutamate (R00578, EC 6.3.5.4). Catalysed by asparagine synthase (glutamine-hydrolysing): FHG64_06800, asnB (FHG64_14665).
* N-Acetylornithine <=> L-Ornithine. N-Acetylornithine + H2O <=> Acetate + L-Ornithine (R00669, EC 3.5.1.16). Catalysed by acetylornithine deacetylase: FHG64_04395.
* Ethanol <=> Acetaldehyde. Ethanol + NADP+ <=> Acetaldehyde + NADPH + H+ (R00746, EC 1.1.1.2). Catalysed by alcohol dehydrogenase (NADP+): FHG64_02240; alcohol dehydrogenase (NADP+): FHG64_06615.
* 5-Phosphoribosylamine <=> 5-Phospho-alpha-D-ribose 1-diphosphate. 5-Phosphoribosylamine + Diphosphate + L-Glutamate <=> L-Glutamine + 5-Phospho-alpha-D-ribose 1-diphosphate + H2O (R01072, EC 2.4.2.14). Catalysed by amidophosphoribosyltransferase: FHG64_10025.
* L-Leucine <=> 4-Methyl-2-oxopentanoate. L-Leucine + H2O + NAD+ <=> 4-Methyl-2-oxopentanoate + Ammonia + NADH + H+ (R01088, EC 1.4.1.9). Catalysed by leucine dehydrogenase: FHG64_15115.
* L-Leucine <=> 4-Methyl-2-oxopentanoate. L-Leucine + 2-Oxoglutarate <=> 4-Methyl-2-oxopentanoate + L-Glutamate (R01090, EC 2.6.1.42). Catalysed by branched-chain amino acid aminotransferase: FHG64_04860, FHG64_18755.
* alpha-D-Glucose <=> beta-D-Glucose (R01602, EC 5.1.3.3). Catalysed by aldose 1-epimerase: FHG64_04600.
* beta-D-Glucose <=> beta-D-Glucose 6-phosphate. ATP + beta-D-Glucose <=> ADP + beta-D-Glucose 6-phosphate (R01600, EC 2.7.1.2). Catalysed by glucokinase: glk; glucokinase: FHG64_09680, FHG64_09745.
* alpha-D-Glucose <=> alpha-D-Glucose 6-phosphate. ATP + alpha-D-Glucose <=> ADP + alpha-D-Glucose 6-phosphate (R01786, EC 2.7.1.2). Catalysed by glucokinase: glk; glucokinase: FHG64_09680, FHG64_09745.
* N-Acetylornithine <=> N-Acetyl-L-glutamate 5-semialdehyde. N-Acetylornithine + 2-Oxoglutarate <=> N-Acetyl-L-glutamate 5-semialdehyde + L-Glutamate (R02283, EC 2.6.1.11). Catalysed by acetylornithine/N-succinyldiaminopimelate aminotransferase: FHG64_04410, FHG64_17000, FHG64_18500.
* Prunasin <=> Mandelonitrile. Prunasin + H2O <=> Mandelonitrile + D-Glucose (R02558, EC 3.2.1.21). Catalysed by beta-glucosidase: bglX, FHG64_17815.
* Prunasin <=> Amygdalin. Prunasin + D-Glucose <=> Amygdalin + H2O (R02985, EC 3.2.1.21). Catalysed by beta-glucosidase: bglX, FHG64_17815.
* (S)-3-Hydroxybutanoyl-CoA <=> Crotonoyl-CoA. (S)-3-Hydroxybutanoyl-CoA <=> Crotonoyl-CoA + H2O (R03026, EC 4.2.1.150). Catalysed by short-chain-enoyl-CoA hydratase: FHG64_10250.
* 5-Phosphoribosylamine <=> 5'-Phosphoribosylglycinamide. ATP + 5-Phosphoribosylamine + Glycine <=> ADP + Orthophosphate + 5'-Phosphoribosylglycinamide (R04144, EC 6.3.4.13). Catalysed by phosphoribosylamine---glycine ligase: purD (FHG64_09420).
* 5'-Phosphoribosylglycinamide <=> 5'-Phosphoribosyl-N-formylglycinamide. 10-Formyltetrahydrofolate + 5'-Phosphoribosylglycinamide <=> Tetrahydrofolate + 5'-Phosphoribosyl-N-formylglycinamide (R04325, EC 2.1.2.2). Catalysed by phosphoribosylglycinamide formyltransferase 1: FHG64_10040.
* 5'-Phosphoribosyl-N-formylglycinamide <=> 2-(Formamido)-N1-(5'-phosphoribosyl)acetamidine. ATP + 5'-Phosphoribosyl-N-formylglycinamide + L-Glutamine + H2O <=> ADP + Orthophosphate + 2-(Formamido)-N1-(5'-phosphoribosyl)acetamidine + L-Glutamate (R04463, EC 6.3.5.3). Catalysed by phosphoribosylformylglycinamidine synthase: purL (FHG64_18505).
* 2-(Formamido)-N1-(5'-phosphoribosyl)acetamidine <=> Aminoimidazole ribotide. ATP + 2-(Formamido)-N1-(5'-phosphoribosyl)acetamidine <=> ADP + Orthophosphate + Aminoimidazole ribotide (R04208, EC 6.3.3.1). Catalysed by phosphoribosylformylglycinamidine cyclo-ligase: FHG64_04995.
* Aminoimidazole ribotide <=> 5-Carboxyamino-1-(5-phospho-D-ribosyl)imidazole. ATP + Aminoimidazole ribotide + HCO3- <=> ADP + Orthophosphate + 5-Carboxyamino-1-(5-phospho-D-ribosyl)imidazole (R07404, EC 6.3.4.18). Catalysed by 5-(carboxyamino)imidazole ribonucleotide synthase: FHG64_07240.
* 5-Carboxyamino-1-(5-phospho-D-ribosyl)imidazole <=> 1-(5-Phospho-D-ribosyl)-5-amino-4-imidazolecarboxylate (R07405, EC 5.4.99.18). Catalysed by 5-(carboxyamino)imidazole ribonucleotide mutase: purE (FHG64_07245).
* 1-(5-Phospho-D-ribosyl)-5-amino-4-imidazolecarboxylate <=> 1-(5'-Phosphoribosyl)-5-amino-4-(N-succinocarboxamide)-imidazole. ATP + 1-(5-Phospho-D-ribosyl)-5-amino-4-imidazolecarboxylate + L-Aspartate <=> ADP + Orthophosphate + 1-(5'-Phosphoribosyl)-5-amino-4-(N-succinocarboxamide)-imidazole (R04591, EC 6.3.2.6). Catalysed by phosphoribosylaminoimidazole-succinocarboxamide synthase: FHG64_02505.
* 1-(5'-Phosphoribosyl)-5-amino-4-(N-succinocarboxamide)-imidazole <=> 1-(5'-Phosphoribosyl)-5-amino-4-imidazolecarboxamide. 1-(5'-Phosphoribosyl)-5-amino-4-(N-succinocarboxamide)-imidazole <=> Fumarate + 1-(5'-Phosphoribosyl)-5-amino-4-imidazolecarboxamide (R04559, EC 4.3.2.2). Catalysed by adenylosuccinate lyase: purB (FHG64_18730).
* 1-(5'-Phosphoribosyl)-5-amino-4-imidazolecarboxamide <=> 1-(5'-Phosphoribosyl)-5-formamido-4-imidazolecarboxamide. 10-Formyltetrahydrofolate + 1-(5'-Phosphoribosyl)-5-amino-4-imidazolecarboxamide <=> Tetrahydrofolate + 1-(5'-Phosphoribosyl)-5-formamido-4-imidazolecarboxamide (R04560, EC 2.1.2.3). Catalysed by phosphoribosylaminoimidazolecarboxamide formyltransferase / IMP cyclohydrolase: purH.
* 2-Octaprenyl-6-methoxy-1,4-benzoquinone <=> 2-Octaprenyl-3-methyl-6-methoxy-1,4-benzoquinone. 2-Octaprenyl-6-methoxy-1,4-benzoquinone + S-Adenosyl-L-methionine <=> 2-Octaprenyl-3-methyl-6-methoxy-1,4-benzoquinone + S-Adenosyl-L-homocysteine (R04990). Catalysed by demethylmenaquinone methyltransferase / 2-methoxy-6-polyprenyl-1,4-benzoquinol methylase: ubiE.
* Lathosterol <=> 7-Dehydrocholesterol. Lathosterol + 2 Ferrocytochrome b5 + Oxygen + 2 H+ <=> 7-Dehydrocholesterol + 2 Ferricytochrome b5 + 2 H2O (R07215, EC 1.14.19.20). Catalysed by Delta7-sterol 5-desaturase: FHG64_08410.
* dTDP-6-deoxy-beta-L-talose <=> dTDP-L-rhamnose (R10279, EC 5.1.3.25). Catalysed by dTDP-L-rhamnose 4-epimerase: FHG64_07860.
* D-Fructose <=> D-Fructose 6-phosphate. ATP + D-Fructose <=> ADP + D-Fructose 6-phosphate (R00760, EC 2.7.1.4). Catalysed by fructokinase: FHG64_06020.
* Sucrose <=> D-Fructose. Sucrose + H2O <=> D-Fructose + D-Glucose (R00801, EC 3.2.1.20, 3.2.1.26). Catalysed by alpha-glucosidase: FHG64_00550; beta-fructofuranosidase: FHG64_06010.
* UDP-glucose <=> alpha,alpha'-Trehalose 6-phosphate. UDP-glucose + alpha-D-Glucose 6-phosphate <=> UDP + alpha,alpha'-Trehalose 6-phosphate (R02737, EC 2.4.1.15). Catalysed by trehalose 6-phosphate synthase/phosphatase: FHG64_03590.
* alpha,alpha'-Trehalose 6-phosphate <=> alpha,alpha-Trehalose. alpha,alpha'-Trehalose 6-phosphate + H2O <=> alpha,alpha-Trehalose + Orthophosphate (R02778, EC 3.1.3.12). Catalysed by trehalose 6-phosphate phosphatase: otsB (FHG64_05115); trehalose 6-phosphate synthase/phosphatase: FHG64_03590.
* (S)-3-Methyl-2-oxopentanoic acid + Enzyme N6-(lipoyl)lysine <=> [Dihydrolipoyllysine-residue (2-methylpropanoyl)transferase] S-(2-methylbutanoyl)dihydrolipoyllysine + CO2 (R04225, EC 1.2.4.4). Catalysed by 2-oxoisovalerate dehydrogenase E1 component: FHG64_01215.
* Prephytoene diphosphate <=> all-trans-Phytoene + Diphosphate (R07270, EC 2.5.1.32). Catalysed by 15-cis-phytoene synthase: FHG64_14145.
* Episterol + 2 Ferrocytochrome b5 + Oxygen + 2 H+ <=> 5,7,24(28)-Ergostatrienol + 2 Ferricytochrome b5 + 2 H2O (R07505). Catalysed by Delta7-sterol 5-desaturase: FHG64_08410.
* Enzyme N6-(dihydrolipoyl)lysine + NAD+ <=> Enzyme N6-(lipoyl)lysine + NADH + H+ (R07618, EC 1.8.1.4). Catalysed by dihydrolipoyl dehydrogenase: lpdA.

This pathway is Biosynthesis of secondary metabolites - Antarcticibacterium flavum.
KEGG pathway afla01110

Modules complete in this genome
* Lysine biosynthesis, DAP aminotransferase pathway, aspartate => lysine (M00527)
* Tryptophan biosynthesis, chorismate => tryptophan (M00023)
* C10-C20 isoprenoid biosynthesis, bacteria (M00364)
* Histidine biosynthesis, PRPP => histidine (M00026)
* Threonine biosynthesis, aspartate => homoserine => threonine (M00018)
* Heme biosynthesis, plants and bacteria, glutamate => heme (M00121)
* Lycopene biosynthesis, geranylgeranyl-PP => lycopene (M00097)
* Leucine biosynthesis, 2-oxoisovalerate => 2-oxoisocaproate (M00432)
* dTDP-L-Rha biosynthesis, Glc-1P => dTDP-L-Rha (M00793)
* Zeaxanthin biosynthesis, lycopene => beta-carotene => zeaxanthin (M01045)
